Squalene and cholesterol synthesis in Escherichia coli KTE214
Subsystem of AGORA2 Escherichia coli KTE214, a genome-scale metabolic model of Escherichia coli KTE214, version 2.01. It holds 4 reactions and 7 genes.

1. Diphosphomevalonate Decarboxylase, Cytosol (DPMVDc)
   (R)-5-Diphosphomevalonate + ATP => ADP + CO2 + Isopentenyl diphosphate + phosphate  (cytosol)
   Genes: WP_000137653.1

2. Isopentenyl-Diphosphate D-Isomerase (IPDDI), EC 5.3.3.2
   Isopentenyl diphosphate <=> Dimethylallyl diphosphate  (cytosol)
   Genes: A173_RS04935 or WP_001192799.1

3. (2E,6E)-farnesyl-diphosphate diphosphate-lyase(alpha-farnesene-forming) (FDPDPL)
   Farnesyl diphosphate <=> alpha-Farnesene + Diphosphate  (cytosol)
   Genes: A173_RS07335 or WP_001297933.1

4. Mevalonate Kinase (ATP) Cytosol (MEVK1c)
   ATP + (R)-mevalonate => (R)-5-phosphonatomevalonate(3-) + ADP + H+  (cytosol)
   Genes: WP_000559090.1 or WP_001219315.1